One subsystem of AGORA2 Escherichia coli O157 H7 str 1044, a genome-scale metabolic model of Escherichia coli O157 H7 str 1044, version 2.01: 3 reactions and 4 genes.

reaction | equation | compartment | EC | gene rule | PMID
6, 7-Dihydropteridine Reductase | 6,7-dihydrobiopterin + H+ + NADH -> NAD+ + 5,6,7,8-tetrahydrobiopterin | cytosol | 1.5.1.34 | ECOA_RS08115 | -
GTP Cyclohydrolase I | GTP + H2O -> 7,8-dihydroneopterin 3-triphosphate(4-) + Formate + H+ | cytosol | 3.5.4.16 | ECOA_RS14965 or (WP_001065705.1 or ECOA_RS01875) | -
NADPH:6, 7-Dihydropteridine Oxidoreductase Ec:1.5.1.34 | 6,7-dihydrobiopterin + H+ + NADPH -> NADP+ + 5,6,7,8-tetrahydrobiopterin | cytosol | - | ECOA_RS08115 | -

Subsystem: Tetrahydrobiopterin metabolism